Nitrogen cycle - Thiothrix litoralis
KEGG pathway tlo01310
Organism: Thiothrix litoralis (Prokaryotes > Bacteria > other Gammaproteobacteria > Thiothrix)
The steps and any description are KEGG's general ones. This genome's genes are matched to them by orthology.
Only part of this genome's gene assignments is listed here.
Class: Pathway map

## Assimilatory nitrate reduction, nitrate => ammonia (module M00531, complete in this genome)
1. Nitrate => Nitrite. Nitrite + Acceptor + H2O <=> Nitrate + Reduced acceptor (R00798, EC 1.7.99.-). Catalysed by nitrate reductase / nitrite oxidoreductase, alpha subunit: J9253_20580; nitrate reductase / nitrite oxidoreductase, beta subunit: narH (J9253_20575); assimilatory nitrate reductase catalytic subunit: J9253_12390; nitrate reductase gamma subunit: narI (J9253_20565).
2. Nitrite => Ammonia. Ammonia + 3 NAD+ + 2 H2O <=> Nitrite + 3 NADH + 3 H+ (R00787, EC 1.7.1.4). Catalysed by nitrite reductase [NAD(P)H] small subunit: nirD (J9253_12395); nitrite reductase [NAD(P)H] large subunit: nirB (J9253_12400). Alternatively: Ammonia + 3 NADP+ + 2 H2O <=> Nitrite + 3 NADPH + 3 H+ (R00789, EC 1.7.1.4). Catalysed by nitrite reductase [NAD(P)H] small subunit: nirD; nitrite reductase [NAD(P)H] large subunit: nirB.

## Denitrification, nitrate => nitrogen (module M00529, partly present)
1. Nitrate => Nitrite. Reaction R00798 (J9253_20580, narH, J9253_12390, narI), as in step 1 of module M00531.
2. Nitrite => Nitric oxide. Nitric oxide + H2O + Ferricytochrome c <=> Nitrite + Ferrocytochrome c + H+ (R00783, EC 1.7.2.1). Catalysed by nitrite reductase (NO-forming) / hydroxylamine reductase: J9253_20755. Alternatively: Nitric oxide + H2O + Oxidized azurin <=> Nitrite + Reduced azurin + H+ (R00785, EC 1.7.2.1). Catalysed by nitrite reductase (NO-forming) / hydroxylamine reductase: J9253_20755.
3. Nitric oxide => Nitrous oxide. 2 Nitric oxide + 2 Ferrocytochrome c + 2 H+ <=> Nitrous oxide + 2 Ferricytochrome c + H2O (R00294, EC 1.7.2.5). Catalysed by nitric oxide reductase subunit C: J9253_20720; nitric oxide reductase subunit B: J9253_20725.
4. Nitrous oxide => Nitrogen. Reaction R02804.

## Further reactions
Nitrogen => Ammonia. 16 ATP + Nitrogen + 8 Reduced ferredoxin + 8 H+ + 16 H2O <=> 16 Orthophosphate + 16 ADP + 8 Oxidized ferredoxin + 2 Ammonia + Hydrogen (R05185, EC 1.18.6.1). Catalysed by nitrogenase molybdenum-iron protein alpha chain: nifD (J9253_07010); nitrogenase iron protein NifH: nifH (J9253_07005); nitrogenase molybdenum-iron protein beta chain: nifK (J9253_07015).
Nitrate => Nitrite. Nitrate + Hydroquinone <=> Nitrite + Quinone + H2O (R09497, EC 1.7.5.1). Catalysed by nitrate reductase / nitrite oxidoreductase, alpha subunit: J9253_20580; nitrate reductase / nitrite oxidoreductase, beta subunit: narH; nitrate reductase gamma subunit: narI.

## Modules complete in this genome
Assimilatory nitrate reduction, nitrate => ammonia (M00531)
Nitrogen fixation, nitrogen => ammonia (M00175)
